pcSecPichia (edkerk/pcSecYeastSpecies): Transport (part 23 of 31)
Organism: Komagataella phaffii GS115
6203 reactions and 186 genes.
The model file names no subsystems; reactions are grouped by the subsystem or pathway that their identifiers have in BiGG, VMH, KEGG or MetaCyc, so a group may be only a fragment of its pathway.

- H2O [cytoplasm] + GTP [cytoplasm] + PAS_chr4_0153_GPI_G6_M8_GPI_G2_COP [cytoplasm] => H+ [cytoplasm] + Phosphate [cytoplasm] + GDP [cytoplasm] + PAS_chr4_0153_GPI_G6_M8 [Golgi]. PAS_chr4_0153_GPI_G6_M8_COPII_GPI_ERGLB_Ypt1p_Uso1p_Bet3p_Bet5p_Trs20p_Trs23p_Trs31p_Trs33p_complex COPII fusion, no gene assigned.
- H2O [cytoplasm] + GTP [cytoplasm] + PAS_chr4_0153_GPI_G6_M8_GNG_G4_mature [Golgi] => H+ [cytoplasm] + Phosphate [cytoplasm] + GDP [cytoplasm] + PAS_chr4_0153_GPI_G6_M8_GNG_G4_mature [cell envelope]. PAS chr4 0153 GPI G6 M8 GNG G4 mature HDSVI Arf1p Pep12p Swa2p Chc1p Clc1p Apl4p Apl2p Apm1p Aps1p, no gene assigned.
- H2O [cytoplasm] + GTP [cytoplasm] + PAS_chr4_0153_GPI_G6_M8_GNG_G4_mature [cell envelope] => H+ [cytoplasm] + Phosphate [cytoplasm] + GDP [cytoplasm] + PAS_chr4_0153_folding [extracellular]. PAS chr4 0153 GPI G6 M8 GNG G4 mature HDSVII Vps1p Chc1p Clc1p, no gene assigned.
- PAS_chr4_0153_folding [extracellular] => pla2_2e_no_1_fwd_complex [cytoplasm]. pla2_2e_no_1_fwd_complex_formation, no gene assigned.
- PAS_chr4_0153_folding [extracellular] => plbpc_ppe2_no_1_fwd_complex [cytoplasm]. plbpc_ppe2_no_1_fwd_complex_formation, no gene assigned.
- PAS_chr4_0153_folding [extracellular] => PLBP1I_PPe_no_1_fwd_complex [cytoplasm]. PLBP1I_PPe_no_1_fwd_complex_formation, no gene assigned.
- PAS_chr4_0153_folding [extracellular] => LPASE_no_2_fwd_complex [cytoplasm]. LPASE_no_2_fwd_complex_formation, no gene assigned.
- PAS_chr4_0153_folding [extracellular] => lplipa2_no_1_fwd_complex [cytoplasm]. lplipa2_no_1_fwd_complex_formation, no gene assigned.
- PAS_chr4_0153_folding [extracellular] => pla2_2_no_1_fwd_complex [cytoplasm]. pla2_2_no_1_fwd_complex_formation, no gene assigned.
- PAS_chr4_0153_folding [extracellular] => plipa2_no_1_fwd_complex [cytoplasm]. plipa2_no_1_fwd_complex_formation, no gene assigned.
- PAS_chr4_0178_peptide [cytoplasm] => PAS_chr4_0178_peptide [nucleus]. Importing PAS_chr4_0178 into n, no gene assigned.
- PAS_chr4_0178_subunit [nucleus] => PAS_chr4_0178_subunit [cytoplasm]. export PAS_chr4_0178 subunit from n, no gene assigned.
- 5 H2O [cytoplasm] + 5 ATP [cytoplasm] + PAS_chr4_0198_translocate_3 [cytoplasm] => 5 H+ [cytoplasm] + 5 Phosphate [cytoplasm] + 5 ADP [cytoplasm] + PAS_chr4_0198 [endoplasmic reticulum]. PAS_chr4_0198_Post_translation_PSTA_sec_BIP_NEFS_complex, no gene assigned.
- H2O [cytoplasm] + PAS_chr4_0198_translocate_3 [cytoplasm] => PAS_chr4_0198 [endoplasmic reticulum] + PAS_chr4_0198_sp [endoplasmic reticulum]. PAS_chr4_0198_Signal peptidase, no gene assigned.
- PAS_chr4_0198_sp [endoplasmic reticulum] => PAS_chr4_0198_sp [cytoplasm]. PAS_chr4_0198_export sp to cytosol, no gene assigned.
- 8 Ubiquitin_for_Transfer [cytoplasm] + PAS_chr4_0198_M9_misf_G5 [endoplasmic reticulum] => 8 Ubiquitin [cytoplasm] + PAS_chr4_0198_M9_misf_G6 [cytoplasm]. PAS_chr4_0198_M9_Survaliancecplx formation of misfoled protein_Yos9p_Hrd1p_Hrd3p, no gene assigned.
- PAS_chr4_0198_M9_misf_G6 [cytoplasm] => 2 N-Acetyl-D-glucosamine 1-phosphate [cytoplasm] + 7 D-Mannose [endoplasmic reticulum] + PAS_chr4_0198_misfolding [cytoplasm]. PAS chr4 0198 M9 ERAD sec Dsk2p Rad23p Png1p Uba1p complex, no gene assigned.
- PAS_chr4_0198_M8_COP_coated [endoplasmic reticulum] => PAS_chr4_0198_M8_COP_coated [cytoplasm]. PAS_chr4_0198_M8_COPII_common_ERGLA_Sec12p_Sar1p_Sec23p_Sec24p_Erv29p COPII formation, no gene assigned.
- H2O [cytoplasm] + GTP [cytoplasm] + PAS_chr4_0198_M8_COP_coated [cytoplasm] => H+ [cytoplasm] + Phosphate [cytoplasm] + GDP [cytoplasm] + PAS_chr4_0198_M8 [Golgi]. PAS_chr4_0198_M8_COPII_common_ERGLA_Ypt1p_Uso1p_Bet3p_Bet5p_Trs20p_Trs23p_Trs31p_Trs33p COPII fusion, no gene assigned.
- 2 H2O [cytoplasm] + 2 GTP [cytoplasm] + PAS_chr4_0198_M8_GNG_G4_mature [Golgi] => 2 H+ [cytoplasm] + 2 Phosphate [cytoplasm] + 2 GDP [cytoplasm] + PAS_chr4_0198_M8_GNG_G4_mature_COPI_G1 [cytoplasm]. PAS chr4 0198 M8 GNG G4 mature GLER COPI formation Arf1p Gea2p Rer1p Erd2p Cop1p Sec26p Sec27p Sec21p Ret2p Sec28p Ret3p, no gene assigned.
- PAS_chr4_0198_M8_GNG_G4_mature_COPI_G1 [cytoplasm] => PAS_chr4_0198_mature [endoplasmic reticulum]. PAS chr4 0198 M8 GNG G4 mature GLER COPI uncoating and fission Rer1p Ret2p Cop1p Sec27p Sec21p Bet1p, no gene assigned.
- PAS_chr4_0198_mature [endoplasmic reticulum] => PAS_chr4_0198_folding [endoplasmic reticulum membrane]. PAS_chr4_0198_M8_GNG_G4_mature_GLER3_final demand, no gene assigned.
- PAS_chr4_0198_folding [endoplasmic reticulum membrane] => C8STI_no_1_fwd_complex [cytoplasm]. C8STI_no_1_fwd_complex_formation, no gene assigned.
- PAS_chr4_0210_peptide [cytoplasm] => PAS_chr4_0210_peptide [mitochondrion]. Importing PAS_chr4_0210 into m, no gene assigned.
- PAS_chr4_0210_subunit [mitochondrion] => PAS_chr4_0210_subunit [cytoplasm]. export PAS_chr4_0210 subunit from m, no gene assigned.
- PAS_chr4_0213_peptide [cytoplasm] => PAS_chr4_0213_peptide [mitochondrion]. Importing PAS_chr4_0213 into m, no gene assigned.
- PAS_chr4_0213_subunit [mitochondrion] => PAS_chr4_0213_subunit [cytoplasm]. export PAS_chr4_0213 subunit from m, no gene assigned.
- PAS_chr4_0219_peptide [cytoplasm] => PAS_chr4_0219_peptide [vacuole]. Importing PAS_chr4_0219 into v, no gene assigned.
- PAS_chr4_0219_subunit [vacuole] => PAS_chr4_0219_subunit [cytoplasm]. export PAS_chr4_0219 subunit from v, no gene assigned.
- PAS_chr4_0228_peptide [cytoplasm] => PAS_chr4_0228_peptide [mitochondrion]. Importing PAS_chr4_0228 into m, no gene assigned.
- PAS_chr4_0228_subunit [mitochondrion] => PAS_chr4_0228_subunit [cytoplasm]. export PAS_chr4_0228 subunit from m, no gene assigned.
- PAS_chr4_0229_peptide [cytoplasm] => PAS_chr4_0229_peptide [nucleus]. Importing PAS_chr4_0229 into n, no gene assigned.
- PAS_chr4_0229_subunit [nucleus] => PAS_chr4_0229_subunit [cytoplasm]. export PAS_chr4_0229 subunit from n, no gene assigned.
- PAS_chr4_0239_peptide [cytoplasm] => PAS_chr4_0239_peptide [nucleus]. Importing PAS_chr4_0239 into n, no gene assigned.
- PAS_chr4_0239_subunit [nucleus] => PAS_chr4_0239_subunit [cytoplasm]. export PAS_chr4_0239 subunit from n, no gene assigned.
- PAS_chr4_0245_peptide [cytoplasm] => PAS_chr4_0245_peptide [mitochondrion]. Importing PAS_chr4_0245 into m, no gene assigned.
- PAS_chr4_0245_subunit [mitochondrion] => PAS_chr4_0245_subunit [cytoplasm]. export PAS_chr4_0245 subunit from m, no gene assigned.
- PAS_chr4_0248_peptide [cytoplasm] => PAS_chr4_0248_peptide [mitochondrion]. Importing PAS_chr4_0248 into m, no gene assigned.
- PAS_chr4_0248_subunit [mitochondrion] => PAS_chr4_0248_subunit [cytoplasm]. export PAS_chr4_0248 subunit from m, no gene assigned.
- 16 H2O [cytoplasm] + 16 ATP [cytoplasm] + PAS_chr4_0254_translocate_3 [cytoplasm] => 16 H+ [cytoplasm] + 16 Phosphate [cytoplasm] + 16 ADP [cytoplasm] + PAS_chr4_0254 [endoplasmic reticulum]. PAS_chr4_0254_Post_translation_PSTA_sec_BIP_NEFS_complex, no gene assigned.
- H2O [cytoplasm] + PAS_chr4_0254_translocate_3 [cytoplasm] => PAS_chr4_0254 [endoplasmic reticulum] + PAS_chr4_0254_sp [endoplasmic reticulum]. PAS_chr4_0254_Signal peptidase, no gene assigned.
- PAS_chr4_0254_sp [endoplasmic reticulum] => PAS_chr4_0254_sp [cytoplasm]. PAS_chr4_0254_export sp to cytosol, no gene assigned.
- 8 Ubiquitin_for_Transfer [cytoplasm] + PAS_chr4_0254_M9_misf_G5 [endoplasmic reticulum] => 8 Ubiquitin [cytoplasm] + PAS_chr4_0254_M9_misf_G6 [cytoplasm]. PAS chr4 0254 M9 ERADM sec Sbh1p Sss1p Ssh1p Cdc48p Ubx2p Ufd1p Npl4p complex, no gene assigned.
- PAS_chr4_0254_M9_misf_G6 [cytoplasm] => 4 N-Acetyl-D-glucosamine 1-phosphate [cytoplasm] + 14 D-Mannose [endoplasmic reticulum] + PAS_chr4_0254_misfolding [cytoplasm]. PAS chr4 0254 M9 ERAD sec Dsk2p Rad23p Png1p Uba1p complex, no gene assigned.
- PAS_chr4_0254_M8_COP_coated [endoplasmic reticulum] => PAS_chr4_0254_M8_COP_coated [cytoplasm]. PAS_chr4_0254_M8_COPII_common_ERGLA_Sec12p_Sar1p_Sec23p_Sec24p_Erv29p COPII formation, no gene assigned.
- H2O [cytoplasm] + GTP [cytoplasm] + PAS_chr4_0254_M8_COP_coated [cytoplasm] => H+ [cytoplasm] + Phosphate [cytoplasm] + GDP [cytoplasm] + PAS_chr4_0254_M8 [Golgi]. PAS_chr4_0254_M8_COPII_common_ERGLA_Ypt1p_Uso1p_bug1p_Bet3p_Bet5p_Trs20p_Trs23p_Trs31p_Trs33p COPII fusion, no gene assigned.
- 2 H2O [cytoplasm] + 2 GTP [cytoplasm] + PAS_chr4_0254_M8_GNG_G4_mature [Golgi] => 2 H+ [cytoplasm] + 2 Phosphate [cytoplasm] + 2 GDP [cytoplasm] + PAS_chr4_0254_M8_GNG_G4_mature_COPI_G1 [cytoplasm]. PAS chr4 0254 M8 GNG G4 mature GLER COPI formation Arf1p Gea2p Rer1p Erd2p Cop1p Sec26p Sec27p Sec21p Ret2p Sec28p Ret3p, no gene assigned.
- PAS_chr4_0254_M8_GNG_G4_mature_COPI_G1 [cytoplasm] => PAS_chr4_0254_mature [endoplasmic reticulum]. PAS chr4 0254 M8 GNG G4 mature GLER COPI uncoating and fission Rer1p Ret2p Cop1p Sec27p Sec21p Bet1p, no gene assigned.
- PAS_chr4_0254_mature [endoplasmic reticulum] => PAS_chr4_0254_folding [endoplasmic reticulum membrane]. PAS_chr4_0254_M8_GNG_G4_mature_GLER3_final demand, no gene assigned.
- PAS_chr4_0254_folding [endoplasmic reticulum membrane] => PUTA3_no_2_fwd_complex [cytoplasm]. PUTA3_no_2_fwd_complex_formation, no gene assigned.
- PAS_chr4_0254_folding [endoplasmic reticulum membrane] => PUTA3_no_2_rvs_complex [cytoplasm]. PUTA3_no_2_rvs_complex_formation, no gene assigned.
- 12 H2O [cytoplasm] + 12 ATP [cytoplasm] + PAS_chr4_0259_translocate_3 [cytoplasm] => 12 H+ [cytoplasm] + 12 Phosphate [cytoplasm] + 12 ADP [cytoplasm] + PAS_chr4_0259 [endoplasmic reticulum]. PAS_chr4_0259_Post_translation_PSTA_sec_BIP_NEFS_complex, no gene assigned.
- H2O [cytoplasm] + PAS_chr4_0259_translocate_3 [cytoplasm] => PAS_chr4_0259 [endoplasmic reticulum] + PAS_chr4_0259_sp [endoplasmic reticulum]. PAS_chr4_0259_Signal peptidase, no gene assigned.
- PAS_chr4_0259_sp [endoplasmic reticulum] => PAS_chr4_0259_sp [cytoplasm]. PAS_chr4_0259_export sp to cytosol, no gene assigned.
- 8 Ubiquitin_for_Transfer [cytoplasm] + PAS_chr4_0259_misf_G5 [endoplasmic reticulum] => 8 Ubiquitin [cytoplasm] + PAS_chr4_0259_misf_G6 [cytoplasm]. PAS_chr4_0259_ERADM_sec_Sbh1p_Sss1p_Ssh1p_Cdc48p_Ubx2p_Ufd1p_Npl4p_complex, no gene assigned.
- PAS_chr4_0259_COP_coated [endoplasmic reticulum] => PAS_chr4_0259_COP_coated [cytoplasm]. PAS_chr4_0259_COPII_common_ERGLA_Sec12p_Sar1p_Sec23p_Sec24p_Erv29p COPII formation, no gene assigned.
- H2O [cytoplasm] + GTP [cytoplasm] + PAS_chr4_0259_COP_coated [cytoplasm] => H+ [cytoplasm] + Phosphate [cytoplasm] + GDP [cytoplasm] + PAS_chr4_0259 [Golgi]. PAS_chr4_0259_COPII_common_ERGLA_Ypt1p_Uso1p_bug1p_Bet3p_Bet5p_Trs20p_Trs23p_Trs31p_Trs33p COPII fusion, no gene assigned.
- 2 H2O [cytoplasm] + 2 GTP [cytoplasm] + PAS_chr4_0259_mature [Golgi] => 2 H+ [cytoplasm] + 2 Phosphate [cytoplasm] + 2 GDP [cytoplasm] + PAS_chr4_0259_mature_COPI_G1 [cytoplasm]. PAS chr4 0259 mature GLER COPI formation Arf1p Gea2p Rer1p Erd2p Cop1p Sec26p Sec27p Sec21p Ret2p Sec28p Ret3p, no gene assigned.
- PAS_chr4_0259_mature_COPI_G1 [cytoplasm] => PAS_chr4_0259_mature [endoplasmic reticulum]. PAS chr4 0259 mature GLER COPI uncoating and fission Rer1p Ret2p Cop1p Sec27p Sec21p Bet1p, no gene assigned.
- PAS_chr4_0259_mature [endoplasmic reticulum] => PAS_chr4_0259_folding [endoplasmic reticulum membrane]. PAS_chr4_0259_mature_GLER3_final demand, no gene assigned.
- PAS_chr4_0259_folding [endoplasmic reticulum membrane] => FCYTDESAT18_no_1_fwd_complex [cytoplasm]. FCYTDESAT18_no_1_fwd_complex_formation, no gene assigned.
- 6 H2O [cytoplasm] + 6 ATP [cytoplasm] + PAS_chr4_0264_translocate_3 [cytoplasm] => 6 H+ [cytoplasm] + 6 Phosphate [cytoplasm] + 6 ADP [cytoplasm] + PAS_chr4_0264 [endoplasmic reticulum]. PAS_chr4_0264_Post_translation_PSTA_sec_BIP_NEFS_complex, no gene assigned.
- H2O [cytoplasm] + PAS_chr4_0264_translocate_3 [cytoplasm] => PAS_chr4_0264 [endoplasmic reticulum] + PAS_chr4_0264_sp [endoplasmic reticulum]. PAS_chr4_0264_Signal peptidase, no gene assigned.
- PAS_chr4_0264_sp [endoplasmic reticulum] => PAS_chr4_0264_sp [cytoplasm]. PAS_chr4_0264_export sp to cytosol, no gene assigned.
- 8 Ubiquitin_for_Transfer [cytoplasm] + PAS_chr4_0264_misf_G5 [endoplasmic reticulum] => 8 Ubiquitin [cytoplasm] + PAS_chr4_0264_misf_G6 [cytoplasm]. PAS_chr4_0264_ERADM_sec_Sbh1p_Sss1p_Ssh1p_Cdc48p_Ubx2p_Ufd1p_Npl4p_complex, no gene assigned.
- PAS_chr4_0264_COP_coated [endoplasmic reticulum] => PAS_chr4_0264_COP_coated [cytoplasm]. PAS_chr4_0264_COPII_common_ERGLA_Sec12p_Sar1p_Sec23p_Sec24p_Erv29p COPII formation, no gene assigned.
- H2O [cytoplasm] + GTP [cytoplasm] + PAS_chr4_0264_COP_coated [cytoplasm] => H+ [cytoplasm] + Phosphate [cytoplasm] + GDP [cytoplasm] + PAS_chr4_0264 [Golgi]. PAS_chr4_0264_COPII_common_ERGLA_Ypt1p_Uso1p_bug1p_Bet3p_Bet5p_Trs20p_Trs23p_Trs31p_Trs33p COPII fusion, no gene assigned.
- 2 H2O [cytoplasm] + 2 GTP [cytoplasm] + PAS_chr4_0264_mature [Golgi] => 2 H+ [cytoplasm] + 2 Phosphate [cytoplasm] + 2 GDP [cytoplasm] + PAS_chr4_0264_mature_COPI_G1 [cytoplasm]. PAS chr4 0264 mature GLER COPI formation Arf1p Gea2p Rer1p Erd2p Cop1p Sec26p Sec27p Sec21p Ret2p Sec28p Ret3p, no gene assigned.
- PAS_chr4_0264_mature_COPI_G1 [cytoplasm] => PAS_chr4_0264_mature [endoplasmic reticulum]. PAS chr4 0264 mature GLER COPI uncoating and fission Rer1p Ret2p Cop1p Sec27p Sec21p Bet1p, no gene assigned.
- PAS_chr4_0264_mature [endoplasmic reticulum] => PAS_chr4_0264_folding [endoplasmic reticulum membrane]. PAS_chr4_0264_mature_GLER3_final demand, no gene assigned.
- PAS_chr4_0264_folding [endoplasmic reticulum membrane] => DOLPPP_no_1_fwd_complex [cytoplasm]. DOLPPP_no_1_fwd_complex_formation, no gene assigned.
- PAS_chr4_0269_peptide [cytoplasm] => PAS_chr4_0269_peptide [nucleus]. Importing PAS_chr4_0269 into n, no gene assigned.
- PAS_chr4_0269_subunit [nucleus] => PAS_chr4_0269_subunit [cytoplasm]. export PAS_chr4_0269 subunit from n, no gene assigned.
- PAS_chr4_0272_peptide [cytoplasm] => PAS_chr4_0272_peptide [mitochondrion]. Importing PAS_chr4_0272 into m, no gene assigned.
- PAS_chr4_0272_subunit [mitochondrion] => PAS_chr4_0272_subunit [cytoplasm]. export PAS_chr4_0272 subunit from m, no gene assigned.
- 5 H2O [cytoplasm] + 5 ATP [cytoplasm] + PAS_chr4_0283_translocate_3 [cytoplasm] => 5 H+ [cytoplasm] + 5 Phosphate [cytoplasm] + 5 ADP [cytoplasm] + PAS_chr4_0283 [endoplasmic reticulum]. PAS_chr4_0283_Post_translation_PSTA_sec_BIP_NEFS_complex, no gene assigned.
- H2O [cytoplasm] + PAS_chr4_0283_translocate_3 [cytoplasm] => PAS_chr4_0283 [endoplasmic reticulum] + PAS_chr4_0283_sp [endoplasmic reticulum]. PAS_chr4_0283_Signal peptidase, no gene assigned.
- PAS_chr4_0283_sp [endoplasmic reticulum] => PAS_chr4_0283_sp [cytoplasm]. PAS_chr4_0283_export sp to cytosol, no gene assigned.
- 8 Ubiquitin_for_Transfer [cytoplasm] + PAS_chr4_0283_M9_misf_G5 [endoplasmic reticulum] => 8 Ubiquitin [cytoplasm] + PAS_chr4_0283_M9_misf_G6 [cytoplasm]. PAS_chr4_0283_M9_Survaliancecplx formation of misfoled protein_Yos9p_Hrd1p_Hrd3p, no gene assigned.
- PAS_chr4_0283_M9_misf_G6 [cytoplasm] => 2 N-Acetyl-D-glucosamine 1-phosphate [cytoplasm] + 7 D-Mannose [endoplasmic reticulum] + PAS_chr4_0283_misfolding [cytoplasm]. PAS chr4 0283 M9 ERAD sec Dsk2p Rad23p Png1p Uba1p complex, no gene assigned.
- PAS_chr4_0283_M8_COP_coated [endoplasmic reticulum] => PAS_chr4_0283_M8_COP_coated [cytoplasm]. PAS_chr4_0283_M8_COPII_common_ERGLA_Sec12p_Sar1p_Sec23p_Sec24p_Erv29p COPII formation, no gene assigned.
- H2O [cytoplasm] + GTP [cytoplasm] + PAS_chr4_0283_M8_COP_coated [cytoplasm] => H+ [cytoplasm] + Phosphate [cytoplasm] + GDP [cytoplasm] + PAS_chr4_0283_M8 [Golgi]. PAS_chr4_0283_M8_COPII_common_ERGLA_Ypt1p_Uso1p_bug1p_Bet3p_Bet5p_Trs20p_Trs23p_Trs31p_Trs33p COPII fusion, no gene assigned.
- PAS_chr4_0283_M8_GNG_G4_mature [Golgi] => PAS_chr4_0283_folding [mitochondrion]. PAS chr4 0283 M8 GNG G4 mature transportFromGolgiToOthercompartment, no gene assigned.
- 3 H2O [cytoplasm] + 3 ATP [cytoplasm] + PAS_chr4_0284_translocate_3 [cytoplasm] => 3 H+ [cytoplasm] + 3 Phosphate [cytoplasm] + 3 ADP [cytoplasm] + PAS_chr4_0284 [endoplasmic reticulum]. PAS_chr4_0284_Post_translation_PSTA_sec_BIP_NEFS_complex, no gene assigned.
- H2O [cytoplasm] + PAS_chr4_0284_translocate_3 [cytoplasm] => PAS_chr4_0284 [endoplasmic reticulum] + PAS_chr4_0284_sp [endoplasmic reticulum]. PAS_chr4_0284_Signal peptidase, no gene assigned.
- PAS_chr4_0284_sp [endoplasmic reticulum] => PAS_chr4_0284_sp [cytoplasm]. PAS_chr4_0284_export sp to cytosol, no gene assigned.
- 8 Ubiquitin_for_Transfer [cytoplasm] + PAS_chr4_0284_DSB_misf_G5 [endoplasmic reticulum] => 8 Ubiquitin [cytoplasm] + PAS_chr4_0284_DSB_misf_G6 [cytoplasm]. PAS_chr4_0284_DSB_Survaliancecplx formation of misfoled protein_Yos9p_Hrd1p_Hrd3p, no gene assigned.
- PAS_chr4_0284_DSB_COP_coated [endoplasmic reticulum] => PAS_chr4_0284_DSB_COP_coated [cytoplasm]. PAS_chr4_0284_DSB_COPII_common_ERGLA_Sec12p_Sar1p_Sec23p_Sec24p_Erv29p COPII formation, no gene assigned.
- H2O [cytoplasm] + GTP [cytoplasm] + PAS_chr4_0284_DSB_COP_coated [cytoplasm] => H+ [cytoplasm] + Phosphate [cytoplasm] + GDP [cytoplasm] + PAS_chr4_0284_DSB [Golgi]. PAS_chr4_0284_DSB_COPII_common_ERGLA_Ypt1p_Uso1p_Bet3p_Bet5p_Trs20p_Trs23p_Trs31p_Trs33p COPII fusion, no gene assigned.
- PAS_chr4_0284_DSB_mature [Golgi] => PAS_chr4_0284_folding [cytoplasm]. PAS chr4 0284 DSB mature transportFromGolgiToOthercompartment, no gene assigned.
- 15 H2O [cytoplasm] + 15 ATP [cytoplasm] + PAS_chr4_0287_translocate_3 [cytoplasm] => 15 H+ [cytoplasm] + 15 Phosphate [cytoplasm] + 15 ADP [cytoplasm] + PAS_chr4_0287 [endoplasmic reticulum]. PAS_chr4_0287_Post_translation_PSTA_sec_BIP_NEFS_complex, no gene assigned.
- H2O [cytoplasm] + PAS_chr4_0287_translocate_3 [cytoplasm] => PAS_chr4_0287 [endoplasmic reticulum] + PAS_chr4_0287_sp [endoplasmic reticulum]. PAS_chr4_0287_Signal peptidase, no gene assigned.
- PAS_chr4_0287_sp [endoplasmic reticulum] => PAS_chr4_0287_sp [cytoplasm]. PAS_chr4_0287_export sp to cytosol, no gene assigned.
- 8 Ubiquitin_for_Transfer [cytoplasm] + PAS_chr4_0287_M9_misf_G5 [endoplasmic reticulum] => 8 Ubiquitin [cytoplasm] + PAS_chr4_0287_M9_misf_G6 [cytoplasm]. PAS_chr4_0287_M9_Survaliancecplx formation of misfoled protein_Yos9p_Hrd1p_Hrd3p, no gene assigned.
- PAS_chr4_0287_M9_misf_G6 [cytoplasm] => 2 N-Acetyl-D-glucosamine 1-phosphate [cytoplasm] + 7 D-Mannose [endoplasmic reticulum] + PAS_chr4_0287_misfolding [cytoplasm]. PAS chr4 0287 M9 ERAD sec Dsk2p Rad23p Png1p Uba1p complex, no gene assigned.
- PAS_chr4_0287_M8_COP_coated [endoplasmic reticulum] => PAS_chr4_0287_M8_COP_coated [cytoplasm]. PAS_chr4_0287_M8_COPII_common_ERGLA_Sec12p_Sar1p_Sec23p_Sec24p_Erv29p COPII formation, no gene assigned.
- H2O [cytoplasm] + GTP [cytoplasm] + PAS_chr4_0287_M8_COP_coated [cytoplasm] => H+ [cytoplasm] + Phosphate [cytoplasm] + GDP [cytoplasm] + PAS_chr4_0287_M8 [Golgi]. PAS_chr4_0287_M8_COPII_common_ERGLA_Ypt1p_Uso1p_bug1p_Bet3p_Bet5p_Trs20p_Trs23p_Trs31p_Trs33p COPII fusion, no gene assigned.
- H2O [cytoplasm] + GTP [cytoplasm] + PAS_chr4_0287_M8_GNG_G4_mature [Golgi] => H+ [cytoplasm] + Phosphate [cytoplasm] + GDP [cytoplasm] + PAS_chr4_0287_folding [cell envelope]. PAS chr4 0287 M8 GNG G4 mature LDSV Arf1p Sec3p Sec5p Sec6p Sec8p Sec10p Sec15p Exo70p Exo84p Sec4p Chc1p Clc1p, no gene assigned.
- PAS_chr4_0287_folding [cell envelope] => ALAt2r_no_1_fwd_complex [cytoplasm]. ALAt2r_no_1_fwd_complex_formation, no gene assigned.
- PAS_chr4_0287_folding [cell envelope] => ALAt2r_no_1_rvs_complex [cytoplasm]. ALAt2r_no_1_rvs_complex_formation, no gene assigned.
- PAS_chr4_0287_folding [cell envelope] => ASNt2r_no_1_fwd_complex [cytoplasm]. ASNt2r_no_1_fwd_complex_formation, no gene assigned.
- PAS_chr4_0287_folding [cell envelope] => ASNt2r_no_1_rvs_complex [cytoplasm]. ASNt2r_no_1_rvs_complex_formation, no gene assigned.
- PAS_chr4_0287_folding [cell envelope] => ASPt2r_no_1_fwd_complex [cytoplasm]. ASPt2r_no_1_fwd_complex_formation, no gene assigned.
- PAS_chr4_0287_folding [cell envelope] => ASPt2r_no_1_rvs_complex [cytoplasm]. ASPt2r_no_1_rvs_complex_formation, no gene assigned.
- PAS_chr4_0287_folding [cell envelope] => GLNt2r_no_1_fwd_complex [cytoplasm]. GLNt2r_no_1_fwd_complex_formation, no gene assigned.
- PAS_chr4_0287_folding [cell envelope] => GLNt2r_no_1_rvs_complex [cytoplasm]. GLNt2r_no_1_rvs_complex_formation, no gene assigned.
- PAS_chr4_0287_folding [cell envelope] => GLUt2r_no_1_fwd_complex [cytoplasm]. GLUt2r_no_1_fwd_complex_formation, no gene assigned.
- PAS_chr4_0287_folding [cell envelope] => GLUt2r_no_1_rvs_complex [cytoplasm]. GLUt2r_no_1_rvs_complex_formation, no gene assigned.
- PAS_chr4_0287_folding [cell envelope] => GLYt2r_no_1_fwd_complex [cytoplasm]. GLYt2r_no_1_fwd_complex_formation, no gene assigned.
- PAS_chr4_0287_folding [cell envelope] => GLYt2r_no_1_rvs_complex [cytoplasm]. GLYt2r_no_1_rvs_complex_formation, no gene assigned.
- PAS_chr4_0287_folding [cell envelope] => SERt2r_no_1_fwd_complex [cytoplasm]. SERt2r_no_1_fwd_complex_formation, no gene assigned.
- PAS_chr4_0287_folding [cell envelope] => SERt2r_no_1_rvs_complex [cytoplasm]. SERt2r_no_1_rvs_complex_formation, no gene assigned.
- PAS_chr4_0302_peptide [cytoplasm] => PAS_chr4_0302_peptide [nucleus]. Importing PAS_chr4_0302 into n, no gene assigned.
- PAS_chr4_0302_subunit [nucleus] => PAS_chr4_0302_subunit [cytoplasm]. export PAS_chr4_0302 subunit from n, no gene assigned.
- PAS_chr4_0311_peptide [cytoplasm] => PAS_chr4_0311_peptide [mitochondrion]. Importing PAS_chr4_0311 into m, no gene assigned.
- PAS_chr4_0311_subunit [mitochondrion] => PAS_chr4_0311_subunit [cytoplasm]. export PAS_chr4_0311 subunit from m, no gene assigned.
- PAS_chr4_0323_peptide [cytoplasm] => PAS_chr4_0323_peptide [nucleus]. Importing PAS_chr4_0323 into n, no gene assigned.
- PAS_chr4_0323_subunit [nucleus] => PAS_chr4_0323_subunit [cytoplasm]. export PAS_chr4_0323 subunit from n, no gene assigned.
- PAS_chr4_0337_peptide [cytoplasm] => PAS_chr4_0337_peptide [vacuolar membrane]. Importing PAS_chr4_0337 into vm, no gene assigned.
- PAS_chr4_0337_subunit [vacuolar membrane] => PAS_chr4_0337_subunit [cytoplasm]. export PAS_chr4_0337 subunit from vm, no gene assigned.
- H2O [cytoplasm] + PAS_chr4_0342_translocate_3 [cytoplasm] => PAS_chr4_0342 [endoplasmic reticulum] + PAS_chr4_0342_sp [endoplasmic reticulum]. PAS_chr4_0342 Signal peptidase, no gene assigned.
- PAS_chr4_0342_sp [endoplasmic reticulum] => PAS_chr4_0342_sp [cytoplasm]. PAS_chr4_0342_export sp to cytosol, no gene assigned.
- 8 Ubiquitin_for_Transfer [cytoplasm] + PAS_chr4_0342_M9_misf_G5 [endoplasmic reticulum] => 8 Ubiquitin [cytoplasm] + PAS_chr4_0342_M9_misf_G6 [cytoplasm]. PAS_chr4_0342_M9_Survaliancecplx formation of misfoled protein_Yos9p_Hrd1p_Hrd3p, no gene assigned.
- PAS_chr4_0342_M9_misf_G6 [cytoplasm] => 16 N-Acetyl-D-glucosamine 1-phosphate [cytoplasm] + 56 D-Mannose [endoplasmic reticulum] + PAS_chr4_0342_misfolding [cytoplasm]. PAS chr4 0342 M9 ERAD sec Dsk2p Rad23p Png1p Uba1p complex, no gene assigned.
- PAS_chr4_0342_M8_COP_coated [endoplasmic reticulum] => PAS_chr4_0342_M8_COP_coated [cytoplasm]. PAS_chr4_0342_M8_COPII_common_ERGLA_Sec12p_Sar1p_Sec23p_Sec24p_Erv29p COPII formation, no gene assigned.
- H2O [cytoplasm] + GTP [cytoplasm] + PAS_chr4_0342_M8_COP_coated [cytoplasm] => H+ [cytoplasm] + Phosphate [cytoplasm] + GDP [cytoplasm] + PAS_chr4_0342_M8 [Golgi]. PAS_chr4_0342_M8_COPII_common_ERGLA_Ypt1p_Uso1p_bug1p_Bet3p_Bet5p_Trs20p_Trs23p_Trs31p_Trs33p COPII fusion, no gene assigned.
- H2O [cytoplasm] + GTP [cytoplasm] + PAS_chr4_0342_M8_GNG_G4_mature [Golgi] => H+ [cytoplasm] + Phosphate [cytoplasm] + GDP [cytoplasm] + PAS_chr4_0342_folding [cell envelope]. PAS chr4 0342 M8 GNG G4 mature LDSV Arf1p Sec3p Sec5p Sec6p Sec8p Sec10p Sec15p Exo70p Exo84p Sec4p Chc1p Clc1p, no gene assigned.
- PAS_chr4_0342_folding [cell envelope] => TREHe_no_1_fwd_complex [cytoplasm]. TREHe_no_1_fwd_complex_formation, no gene assigned.
- 10 H2O [cytoplasm] + 10 ATP [cytoplasm] + PAS_chr4_0347_translocate_3 [cytoplasm] => 10 H+ [cytoplasm] + 10 Phosphate [cytoplasm] + 10 ADP [cytoplasm] + PAS_chr4_0347 [endoplasmic reticulum]. PAS_chr4_0347_Post_translation_PSTA_sec_BIP_NEFS_complex, no gene assigned.
- H2O [cytoplasm] + PAS_chr4_0347_translocate_3 [cytoplasm] => PAS_chr4_0347 [endoplasmic reticulum] + PAS_chr4_0347_sp [endoplasmic reticulum]. PAS_chr4_0347_Signal peptidase, no gene assigned.
- PAS_chr4_0347_sp [endoplasmic reticulum] => PAS_chr4_0347_sp [cytoplasm]. PAS_chr4_0347_export sp to cytosol, no gene assigned.
- 8 Ubiquitin_for_Transfer [cytoplasm] + PAS_chr4_0347_misf_G5 [endoplasmic reticulum] => 8 Ubiquitin [cytoplasm] + PAS_chr4_0347_misf_G6 [cytoplasm]. PAS_chr4_0347_Survaliancecplx formation of misfoled protein_Yos9p_Hrd1p_Hrd3p, no gene assigned.
- PAS_chr4_0347_COP_coated [endoplasmic reticulum] => PAS_chr4_0347_COP_coated [cytoplasm]. PAS_chr4_0347_COPII_common_ERGLA_Sec12p_Sar1p_Sec23p_Sec24p_Erv29p COPII formation, no gene assigned.
- H2O [cytoplasm] + GTP [cytoplasm] + PAS_chr4_0347_COP_coated [cytoplasm] => H+ [cytoplasm] + Phosphate [cytoplasm] + GDP [cytoplasm] + PAS_chr4_0347 [Golgi]. PAS_chr4_0347_COPII_common_ERGLA_Ypt1p_Uso1p_Bet3p_Bet5p_Trs20p_Trs23p_Trs31p_Trs33p COPII fusion, no gene assigned.
- PAS_chr4_0347_mature [Golgi] => PAS_chr4_0347_folding [mitochondrion]. PAS chr4 0347 mature transportFromGolgiToOthercompartment, no gene assigned.
- PAS_chr4_0347_folding [mitochondrion] => ATP2tp_H_no_1_fwd_complex [cytoplasm]. ATP2tp_H_no_1_fwd_complex_formation, no gene assigned.
- PAS_chr4_0347_folding [mitochondrion] => ATPtp_H_no_1_fwd_complex [cytoplasm]. ATPtp_H_no_1_fwd_complex_formation, no gene assigned.
- 5 H2O [cytoplasm] + 5 ATP [cytoplasm] + PAS_chr4_0355_translocate_3 [cytoplasm] => 5 H+ [cytoplasm] + 5 Phosphate [cytoplasm] + 5 ADP [cytoplasm] + PAS_chr4_0355 [endoplasmic reticulum]. PAS_chr4_0355_Post_translation_PSTA_sec_BIP_NEFS_complex, no gene assigned.
- H2O [cytoplasm] + PAS_chr4_0355_translocate_3 [cytoplasm] => PAS_chr4_0355 [endoplasmic reticulum] + PAS_chr4_0355_sp [endoplasmic reticulum]. PAS_chr4_0355_Signal peptidase, no gene assigned.
- PAS_chr4_0355_sp [endoplasmic reticulum] => PAS_chr4_0355_sp [cytoplasm]. PAS_chr4_0355_export sp to cytosol, no gene assigned.
- 8 Ubiquitin_for_Transfer [cytoplasm] + PAS_chr4_0355_DSB_misf_G5 [endoplasmic reticulum] => 8 Ubiquitin [cytoplasm] + PAS_chr4_0355_DSB_misf_G6 [cytoplasm]. PAS_chr4_0355_DSB_Survaliancecplx formation of misfoled protein_Yos9p_Hrd1p_Hrd3p, no gene assigned.
- PAS_chr4_0355_DSB_COP_coated [endoplasmic reticulum] => PAS_chr4_0355_DSB_COP_coated [cytoplasm]. PAS_chr4_0355_DSB_COPII_common_ERGLA_Sec12p_Sar1p_Sec23p_Sec24p_Erv29p COPII formation, no gene assigned.
- H2O [cytoplasm] + GTP [cytoplasm] + PAS_chr4_0355_DSB_COP_coated [cytoplasm] => H+ [cytoplasm] + Phosphate [cytoplasm] + GDP [cytoplasm] + PAS_chr4_0355_DSB [Golgi]. PAS_chr4_0355_DSB_COPII_common_ERGLA_Ypt1p_Uso1p_Bet3p_Bet5p_Trs20p_Trs23p_Trs31p_Trs33p COPII fusion, no gene assigned.
- PAS_chr4_0355_DSB_mature [Golgi] => PAS_chr4_0355_folding [mitochondrion]. PAS chr4 0355 DSB mature transportFromGolgiToOthercompartment, no gene assigned.
- 8 H2O [cytoplasm] + 8 ATP [cytoplasm] + PAS_chr4_0368_translocate_3 [cytoplasm] => 8 H+ [cytoplasm] + 8 Phosphate [cytoplasm] + 8 ADP [cytoplasm] + PAS_chr4_0368 [endoplasmic reticulum]. PAS_chr4_0368_Post_translation_PSTA_sec_BIP_NEFS_complex, no gene assigned.
- H2O [cytoplasm] + PAS_chr4_0368_translocate_3 [cytoplasm] => PAS_chr4_0368 [endoplasmic reticulum] + PAS_chr4_0368_sp [endoplasmic reticulum]. PAS_chr4_0368_Signal peptidase, no gene assigned.
- PAS_chr4_0368_sp [endoplasmic reticulum] => PAS_chr4_0368_sp [cytoplasm]. PAS_chr4_0368_export sp to cytosol, no gene assigned.
- 8 Ubiquitin_for_Transfer [cytoplasm] + PAS_chr4_0368_misf_G5 [endoplasmic reticulum] => 8 Ubiquitin [cytoplasm] + PAS_chr4_0368_misf_G6 [cytoplasm]. PAS_chr4_0368_ERADM_sec_Sbh1p_Sss1p_Ssh1p_Cdc48p_Ubx2p_Ufd1p_Npl4p_complex, no gene assigned.
- PAS_chr4_0368_COP_coated [endoplasmic reticulum] => PAS_chr4_0368_COP_coated [cytoplasm]. PAS_chr4_0368_COPII_common_ERGLA_Sec12p_Sar1p_Sec23p_Sec24p_Erv29p COPII formation, no gene assigned.
- H2O [cytoplasm] + GTP [cytoplasm] + PAS_chr4_0368_COP_coated [cytoplasm] => H+ [cytoplasm] + Phosphate [cytoplasm] + GDP [cytoplasm] + PAS_chr4_0368 [Golgi]. PAS_chr4_0368_COPII_common_ERGLA_Ypt1p_Uso1p_bug1p_Bet3p_Bet5p_Trs20p_Trs23p_Trs31p_Trs33p COPII fusion, no gene assigned.
- 2 H2O [cytoplasm] + 2 GTP [cytoplasm] + PAS_chr4_0368_mature [Golgi] => 2 H+ [cytoplasm] + 2 Phosphate [cytoplasm] + 2 GDP [cytoplasm] + PAS_chr4_0368_mature_COPI_G1 [cytoplasm]. PAS chr4 0368 mature GLER COPI formation Arf1p Gea2p Rer1p Erd2p Cop1p Sec26p Sec27p Sec21p Ret2p Sec28p Ret3p, no gene assigned.
- PAS_chr4_0368_mature_COPI_G1 [cytoplasm] => PAS_chr4_0368_mature [endoplasmic reticulum]. PAS chr4 0368 mature GLER COPI uncoating and fission Rer1p Ret2p Cop1p Sec27p Sec21p Bet1p, no gene assigned.
- PAS_chr4_0368_mature [endoplasmic reticulum] => PAS_chr4_0368_folding [endoplasmic reticulum membrane]. PAS_chr4_0368_mature_GLER3_final demand, no gene assigned.
- PAS_chr4_0368_folding [endoplasmic reticulum membrane] => HACD1x_no_1_fwd_complex [cytoplasm]. HACD1x_no_1_fwd_complex_formation, no gene assigned.
- PAS_chr4_0368_folding [endoplasmic reticulum membrane] => HACD2x_no_1_fwd_complex [cytoplasm]. HACD2x_no_1_fwd_complex_formation, no gene assigned.
- PAS_chr4_0368_folding [endoplasmic reticulum membrane] => HACD3x_no_1_fwd_complex [cytoplasm]. HACD3x_no_1_fwd_complex_formation, no gene assigned.
- PAS_chr4_0368_folding [endoplasmic reticulum membrane] => HACDp20_no_1_fwd_complex [cytoplasm]. HACDp20_no_1_fwd_complex_formation, no gene assigned.
- PAS_chr4_0368_folding [endoplasmic reticulum membrane] => HACDp22_no_1_fwd_complex [cytoplasm]. HACDp22_no_1_fwd_complex_formation, no gene assigned.
- PAS_chr4_0368_folding [endoplasmic reticulum membrane] => HACDp24_no_1_fwd_complex [cytoplasm]. HACDp24_no_1_fwd_complex_formation, no gene assigned.
- PAS_chr4_0368_folding [endoplasmic reticulum membrane] => HACD10p_no_1_fwd_complex [cytoplasm]. HACD10p_no_1_fwd_complex_formation, no gene assigned.
- PAS_chr4_0368_folding [endoplasmic reticulum membrane] => HACD10p_no_1_rvs_complex [cytoplasm]. HACD10p_no_1_rvs_complex_formation, no gene assigned.
- PAS_chr4_0368_folding [endoplasmic reticulum membrane] => HACD4p_no_1_fwd_complex [cytoplasm]. HACD4p_no_1_fwd_complex_formation, no gene assigned.
- PAS_chr4_0368_folding [endoplasmic reticulum membrane] => HACD4p_no_1_rvs_complex [cytoplasm]. HACD4p_no_1_rvs_complex_formation, no gene assigned.
- PAS_chr4_0368_folding [endoplasmic reticulum membrane] => HACD5p_no_1_fwd_complex [cytoplasm]. HACD5p_no_1_fwd_complex_formation, no gene assigned.
- PAS_chr4_0368_folding [endoplasmic reticulum membrane] => HACD5p_no_1_rvs_complex [cytoplasm]. HACD5p_no_1_rvs_complex_formation, no gene assigned.
- PAS_chr4_0368_folding [endoplasmic reticulum membrane] => HACD6p_no_1_fwd_complex [cytoplasm]. HACD6p_no_1_fwd_complex_formation, no gene assigned.
- PAS_chr4_0368_folding [endoplasmic reticulum membrane] => HACD6p_no_1_rvs_complex [cytoplasm]. HACD6p_no_1_rvs_complex_formation, no gene assigned.
- PAS_chr4_0368_folding [endoplasmic reticulum membrane] => HACD7p_no_1_fwd_complex [cytoplasm]. HACD7p_no_1_fwd_complex_formation, no gene assigned.
- PAS_chr4_0368_folding [endoplasmic reticulum membrane] => HACD7p_no_1_rvs_complex [cytoplasm]. HACD7p_no_1_rvs_complex_formation, no gene assigned.
- PAS_chr4_0368_folding [endoplasmic reticulum membrane] => HACD8p_no_1_fwd_complex [cytoplasm]. HACD8p_no_1_fwd_complex_formation, no gene assigned.
- PAS_chr4_0368_folding [endoplasmic reticulum membrane] => HACD8p_no_1_rvs_complex [cytoplasm]. HACD8p_no_1_rvs_complex_formation, no gene assigned.
- PAS_chr4_0368_folding [endoplasmic reticulum membrane] => FAE2_14_no_1_fwd_complex [cytoplasm]. FAE2_14_no_1_fwd_complex_formation, no gene assigned.
- PAS_chr4_0368_folding [endoplasmic reticulum membrane] => FAE2_16_no_1_fwd_complex [cytoplasm]. FAE2_16_no_1_fwd_complex_formation, no gene assigned.
- PAS_chr4_0368_folding [endoplasmic reticulum membrane] => FAE2_18_no_1_fwd_complex [cytoplasm]. FAE2_18_no_1_fwd_complex_formation, no gene assigned.
- PAS_chr4_0368_folding [endoplasmic reticulum membrane] => FAE2_20_no_1_fwd_complex [cytoplasm]. FAE2_20_no_1_fwd_complex_formation, no gene assigned.
- PAS_chr4_0368_folding [endoplasmic reticulum membrane] => FAE2_22_no_1_fwd_complex [cytoplasm]. FAE2_22_no_1_fwd_complex_formation, no gene assigned.
- PAS_chr4_0368_folding [endoplasmic reticulum membrane] => FAE2_24_no_1_fwd_complex [cytoplasm]. FAE2_24_no_1_fwd_complex_formation, no gene assigned.
- PAS_chr4_0368_folding [endoplasmic reticulum membrane] => FAE2_26_no_1_fwd_complex [cytoplasm]. FAE2_26_no_1_fwd_complex_formation, no gene assigned.
- 7 H2O [cytoplasm] + 7 ATP [cytoplasm] + PAS_chr4_0398_translocate_3 [cytoplasm] => 7 H+ [cytoplasm] + 7 Phosphate [cytoplasm] + 7 ADP [cytoplasm] + PAS_chr4_0398 [endoplasmic reticulum]. PAS_chr4_0398_Post_translation_PSTA_sec_BIP_NEFS_complex, no gene assigned.
- H2O [cytoplasm] + PAS_chr4_0398_translocate_3 [cytoplasm] => PAS_chr4_0398 [endoplasmic reticulum] + PAS_chr4_0398_sp [endoplasmic reticulum]. PAS_chr4_0398_Signal peptidase, no gene assigned.
- PAS_chr4_0398_sp [endoplasmic reticulum] => PAS_chr4_0398_sp [cytoplasm]. PAS_chr4_0398_export sp to cytosol, no gene assigned.
- 8 Ubiquitin_for_Transfer [cytoplasm] + PAS_chr4_0398_misf_G5 [endoplasmic reticulum] => 8 Ubiquitin [cytoplasm] + PAS_chr4_0398_misf_G6 [cytoplasm]. PAS_chr4_0398_Survaliancecplx formation of misfoled protein_Yos9p_Hrd1p_Hrd3p, no gene assigned.
- PAS_chr4_0398_COP_coated [endoplasmic reticulum] => PAS_chr4_0398_COP_coated [cytoplasm]. PAS_chr4_0398_COPII_common_ERGLA_Sec12p_Sar1p_Sec23p_Sec24p_Erv29p COPII formation, no gene assigned.
- H2O [cytoplasm] + GTP [cytoplasm] + PAS_chr4_0398_COP_coated [cytoplasm] => H+ [cytoplasm] + Phosphate [cytoplasm] + GDP [cytoplasm] + PAS_chr4_0398 [Golgi]. PAS_chr4_0398_COPII_common_ERGLA_Ypt1p_Uso1p_Bet3p_Bet5p_Trs20p_Trs23p_Trs31p_Trs33p COPII fusion, no gene assigned.
- PAS_chr4_0398_mature [Golgi] => PAS_chr4_0398_folding [cytoplasm]. PAS chr4 0398 mature transportFromGolgiToOthercompartment, no gene assigned.
- PAS_chr4_0416_peptide [cytoplasm] => PAS_chr4_0416_peptide [mitochondrion]. Importing PAS_chr4_0416 into m, no gene assigned.
- PAS_chr4_0416_subunit [mitochondrion] => PAS_chr4_0416_subunit [cytoplasm]. export PAS_chr4_0416 subunit from m, no gene assigned.
- PAS_chr4_0419_peptide [cytoplasm] => PAS_chr4_0419_peptide [nucleus]. Importing PAS_chr4_0419 into n, no gene assigned.
- PAS_chr4_0419_subunit [nucleus] => PAS_chr4_0419_subunit [cytoplasm]. export PAS_chr4_0419 subunit from n, no gene assigned.
- 2 H2O [cytoplasm] + 2 ATP [cytoplasm] + PAS_chr4_0422_translocate_3 [cytoplasm] => 2 H+ [cytoplasm] + 2 Phosphate [cytoplasm] + 2 ADP [cytoplasm] + PAS_chr4_0422 [endoplasmic reticulum]. PAS_chr4_0422_Post_translation_PSTA_sec_BIP_NEFS_complex, no gene assigned.
- H2O [cytoplasm] + PAS_chr4_0422_translocate_3 [cytoplasm] => PAS_chr4_0422 [endoplasmic reticulum] + PAS_chr4_0422_sp [endoplasmic reticulum]. PAS_chr4_0422_Signal peptidase, no gene assigned.
- PAS_chr4_0422_sp [endoplasmic reticulum] => PAS_chr4_0422_sp [cytoplasm]. PAS_chr4_0422_export sp to cytosol, no gene assigned.
- 8 Ubiquitin_for_Transfer [cytoplasm] + PAS_chr4_0422_DSB_M9_misf_G5 [endoplasmic reticulum] => 8 Ubiquitin [cytoplasm] + PAS_chr4_0422_DSB_M9_misf_G6 [cytoplasm]. PAS_chr4_0422_DSB_M9_Survaliancecplx formation of misfoled protein_Yos9p_Hrd1p_Hrd3p, no gene assigned.
- PAS_chr4_0422_DSB_M9_misf_G6 [cytoplasm] => 2 N-Acetyl-D-glucosamine 1-phosphate [cytoplasm] + 7 D-Mannose [endoplasmic reticulum] + PAS_chr4_0422_misfolding [cytoplasm]. PAS chr4 0422 DSB M9 ERAD sec Dsk2p Rad23p Png1p Uba1p complex, no gene assigned.
- PAS_chr4_0422_DSB_M8_COP_coated [endoplasmic reticulum] => PAS_chr4_0422_DSB_M8_COP_coated [cytoplasm]. PAS_chr4_0422_DSB_M8_COPII_common_ERGLA_Sec12p_Sar1p_Sec23p_Sec24p_Erv29p COPII formation, no gene assigned.
- H2O [cytoplasm] + GTP [cytoplasm] + PAS_chr4_0422_DSB_M8_COP_coated [cytoplasm] => H+ [cytoplasm] + Phosphate [cytoplasm] + GDP [cytoplasm] + PAS_chr4_0422_DSB_M8 [Golgi]. PAS_chr4_0422_DSB_M8_COPII_common_ERGLA_Ypt1p_Uso1p_Bet3p_Bet5p_Trs20p_Trs23p_Trs31p_Trs33p COPII fusion, no gene assigned.
- PAS_chr4_0422_DSB_M8_GNG_G4_mature [Golgi] => PAS_chr4_0422_folding [cytoplasm]. PAS chr4 0422 DSB M8 GNG G4 mature transportFromGolgiToOthercompartment, no gene assigned.
- 17 H2O [cytoplasm] + 17 ATP [cytoplasm] + PAS_chr4_0439_translocate_3 [cytoplasm] => 17 H+ [cytoplasm] + 17 Phosphate [cytoplasm] + 17 ADP [cytoplasm] + PAS_chr4_0439 [endoplasmic reticulum]. PAS_chr4_0439_Post_translation_PSTA_sec_BIP_NEFS_complex, no gene assigned.
- H2O [cytoplasm] + PAS_chr4_0439_translocate_3 [cytoplasm] => PAS_chr4_0439 [endoplasmic reticulum] + PAS_chr4_0439_sp [endoplasmic reticulum]. PAS_chr4_0439_Signal peptidase, no gene assigned.
- PAS_chr4_0439_sp [endoplasmic reticulum] => PAS_chr4_0439_sp [cytoplasm]. PAS_chr4_0439_export sp to cytosol, no gene assigned.
- 8 Ubiquitin_for_Transfer [cytoplasm] + PAS_chr4_0439_OG_M1_misf_G5 [endoplasmic reticulum] => 8 Ubiquitin [cytoplasm] + PAS_chr4_0439_OG_M1_misf_G6 [cytoplasm]. PAS_chr4_0439_OG_M1_Survaliancecplx formation of misfoled protein_Yos9p_Hrd1p_Hrd3p, no gene assigned.
- PAS_chr4_0439_OG_M1_misf_G6 [cytoplasm] => 2 D-Mannose [endoplasmic reticulum] + PAS_chr4_0439_misfolding [cytoplasm]. PAS chr4 0439 OG M1 ERAD sec Dsk2p Rad23p Png1p Uba1p complex, no gene assigned.